ROS defense in Homo sapiens
Subsystem of S1SBMLmodel (MolecularBioinformatics/NAD-GSMM), a genome-scale metabolic model of Homo sapiens. It holds 5 reactions and 5 genes.

1. SPODMm 2 O2.- + 2 H+ --> H2O2 + Oxygen, EC 1.15.1.1
   2 H + 2 O2.- -> Hydrogen peroxide + Oxygen  (unknownCompartment2)
   Genes: SOD1 or SOD2

2. GTHP H2O2 + 2 Glutathione --> Glutathione disulfide + 2 H2O, EC 1.11.1.9
   2 Glutathione + Hydrogen peroxide -> Glutathione disulfide + 2 H2O  (unknownCompartment1)
   Genes: GPX2

3. GTHO Glutathione disulfide + NADPH + H+ --> 2 Glutathione + NADP+, EC 1.8.1.7
   Glutathione disulfide + H + NADPH -> 2 Glutathione + NADP  (unknownCompartment1)
   Genes: GSR

4. GTHPm H2O2 + 2 Glutathione --> Glutathione disulfide + 2 H2O, EC 1.11.1.9
   2 Glutathione + Hydrogen peroxide -> Glutathione disulfide + 2 H2O  (unknownCompartment2)
   Genes: GPX1

5. GTHOm Glutathione disulfide + NADPH + H+ --> 2 Glutathione + NADP+, EC 1.8.1.7
   Glutathione disulfide + H + NADPH -> 2 Glutathione + NADP  (unknownCompartment2)
   Genes: GSR